One subsystem of mbry_add_c0_from_modelseed (xinlia/BuildGEM), a genome-scale metabolic model of Methylocystis bryophila: 14 reactions and 10 genes.
The model file names no subsystems; reactions are grouped by the subsystem or pathway that their identifiers have in BiGG, VMH, KEGG or MetaCyc, so a group may be only a fragment of its pathway.

reaction | equation | compartment | EC | gene rule | PMID
5-methyltetrahydrofolate:NAD+ oxidoreductase | NAD + 5-Methyltetrahydrofolate => NADH + H+ + 5-10-Methylenetetrahydrofolate | cytosol | 1.5.1.20 | B1812_03985 | -
5,10-methylenetetrahydrofolate:NADP+ oxidoreductase | NADP + 5-10-Methylenetetrahydrofolate <=> NADPH + 5-10-Methenyltetrahydrofolate | cytosol | 1.5.1.5 | B1812_11370 or B1812_17515 | -
5,10-Methenyltetrahydrofolate 5-hydrolase(decyclizing) | H2O + 5-10-Methenyltetrahydrofolate <=> H+ + 10-Formyltetrahydrofolate | cytosol | 3.5.4.9 | B1812_11370 or B1812_17520 | -
10-Formyltetrahydrofolate:L-methionyl-tRNA N-formyltransferase | L-Methionyl-tRNA + 10-Formyltetrahydrofolate => N-Formylmethionyl-tRNA + H+ + Tetrahydrofolate | cytosol | 2.1.2.9 | B1812_10125 | -
rxn03005 | 2 H+ + Tetrahydrofolate + N-Formyl-GAR => 5-10-Methenyltetrahydrofolate + H2O + GAR | cytosol | 2.1.2.2 | B1812_19370 | -
S-Aminomethyldihydrolipoylprotein:(6S)-tetrahydrofolate aminomethyltransferase (ammonia-forming) | H2O + 5-10-Methenyltetrahydrofolate => H+ + 5-Formyltetrahydrofolate | cytosol | 2.1.2.10 | B1812_02910 | -
5-Formyltetrahydrofolate cyclo-ligase (ADP-forming) | 5-Formyltetrahydrofolate + ATP => ADP + Phosphate + 5-10-Methenyltetrahydrofolate | cytosol | 6.3.3.2 | B1812_09970 | -
5,6,7,8-Tetrahydrofolate:NAD+ oxidoreductase | NAD + Tetrahydrofolate <=> NADH + H+ + Dihydrofolate | cytosol | 1.5.1.3 | B1812_10365 | -
Dihydrofolate:NAD+ oxidoreductase | NAD + Dihydrofolate <=> Folate + NADH + H+ | cytosol | 1.5.1.3 | B1812_10365 | -
Dihydrofolate:NADP+ oxidoreductase | NADP + Dihydrofolate <=> NADPH + H+ + Folate | cytosol | 1.5.1.3 | B1812_10365 | -
5,6,7,8-tetrahydrofolate:NADP+ oxidoreductase | 2 NADPH + 2 H+ + Folate => 2 NADP + Tetrahydrofolate | cytosol | 1.5.1.3 | B1812_10365 | -
Formate:tetrahydrofolate ligase (ADP-forming) | ATP + Formate + Tetrahydrofolate => ADP + Phosphate + 10-Formyltetrahydrofolate | cytosol | 6.3.4.3 | B1812_17500 | -
5,6,7,8-Tetrahydrofolate:NAD+ oxidoreductase | 2 NAD + Tetrahydrofolate => 2 NADH + 2 H+ + Folate | cytosol | 1.5.1.3 | B1812_10365 | -
5,6,7,8-Tetrahydrofolate:NADP+ oxidoreductase | NADP + Tetrahydrofolate <=> NADPH + H+ + Dihydrofolate | cytosol | 1.5.1.3 | B1812_10365 | -

Genes: B1812_19370, B1812_10365, B1812_03985, B1812_11370, B1812_17520, B1812_17515, B1812_09970, B1812_02910, B1812_10125, B1812_17500

Subsystem: One carbon pool by folate